One subsystem of Path2Models BMID000000141052, a genome-scale metabolic model of Escherichia coli (strain ATCC 55124 / KO11): 43 reactions and 44 genes.
The model assigns no subsystems; reactions are grouped by the KEGG pathway of their KEGG reaction, so a group may be only a fragment of its pathway. Arrows are two-way because the pipeline did not curate directions.

1. Bilirubin beta-diglucuronide glucuronosohydrolase, EC 1.-.-.-, 3.2.1.31
   bis(beta-glucosyluronate)bilirubin + 2 H2O + 3 AH2 <-> 2 D-glucopyranuronate + 3 an oxidized electron acceptor + D-Urobilinogen  (intracellular)
   Genes: EKO11_2159

2. protoheme IX farnesyltransferase, EC 2.5.1.-
   H2O + heme b + Farnesyl diphosphate <-> diphosphate(3-) + ferroheme o  (intracellular)
   Genes: EKO11_3418 or MetaCyc_GI1Q_3484_MONOMER

3. L-glutamate:tRNA(Glu) ligase (AMP-forming), EC 6.1.1.17, 6.1.1.24
   ATP + L-glutamate + tRNA(Glu) <-> diphosphate(3-) + AMP + L-glutamyl-tRNA(Glu)  (intracellular)
   Genes: EKO11_1322 or MetaCyc_GI1Q_1352_MONOMER

4. L-glutamate-semialdehyde: NADP+ oxidoreductase(L-glutamyl-tRNA(Glu)-forming), EC 1.2.1.70
   H(+) + NADPH + L-glutamyl-tRNA(Glu) <-> (S)-4-amino-5-oxopentanoic acid zwitterion + NADP(+) + tRNA(Glu)  (intracellular)
   Genes: EKO11_2644 or MetaCyc_GI1Q_2692_MONOMER

5. (S)-4-Amino-5-oxopentanoate 4,5-aminomutase, EC 5.4.3.8
   5-aminolevulinate <-> (S)-4-amino-5-oxopentanoic acid zwitterion  (intracellular)
   Genes: EKO11_3762 or MetaCyc_GI1Q_3837_MONOMER

6. magnesium-protoporphyrin-IX 13-monomethyl ester,NADPH:oxygen oxidoreductase (hydroxylating), EC 1.14.13.81
   H2O + NADP(+) + 131-hydroxy-magnesium-protoporphyrin IX 13-monomethyl ester <-> H(+) + dioxygen + NADPH + magnesium-protoporphyrin IX 13-monomethyl ester  (intracellular)

7. S-adenosyl-L-methionine:magnesium-protoporphyrin-IX O-methyltransferase, EC 2.1.1.11
   S-adenosyl-L-homocysteine + magnesium-protoporphyrin IX 13-monomethyl ester <-> S-adenosyl-L-methionine + Mg-protoporphyrin  (intracellular)

8. coproporphyrinogen-III:S-adenosyl-L-methionine oxidoreductase(decarboxylating), EC 1.3.99.22
   2 CO(2) + 2 5'-deoxyadenosine + protoporphyrinogen(2-) + 2 L-methionine zwitterion <-> 2 S-adenosyl-L-methionine + coproporphyrinogen III(4-)  (intracellular)
   Genes: EKO11_0773 or EKO11_4497 or EKO11_1293 or MetaCyc_GI1Q_787_MONOMER or MetaCyc_GI1Q_4592_MONOMER

9. S-adenosyl-L-methionine:uroporphyrin-III C-methyltransferase, EC 2.1.1.107
   H(+) + 2 S-adenosyl-L-homocysteine + dihydrosirohydrochlorin <-> 2 S-adenosyl-L-methionine + uroporphyrinogen III(8-)  (intracellular)
   Genes: EKO11_0376 or EKO11_4556

10. S-adenosyl-L-methionine:precorrin-4 C11 methyltransferase, EC 2.1.1.133
   H(+) + precorrin-5(8-) + S-adenosyl-L-homocysteine <-> precorrin-4(8-) + S-adenosyl-L-methionine  (intracellular)

11. Uroporphyrinogen-III carboxy-lyase, EC 4.1.1.37
   4 H(+) + uroporphyrinogen III(8-) <-> 4 CO(2) + coproporphyrinogen III(4-)  (intracellular)
   Genes: EKO11_4324 or MetaCyc_GI1Q_4411_MONOMER

12. Coproporphyrinogen:oxygen oxidoreductase(decarboxylating), EC 1.3.3.3
   2 H(+) + dioxygen + coproporphyrinogen III(4-) <-> 2 CO(2) + 2 H2O + protoporphyrinogen(2-)  (intracellular)
   Genes: EKO11_1293 or EKO11_0773 or EKO11_4497 or MetaCyc_GI1Q_1319_MONOMER

13. Uroporphyrinogen I carboxy-lyase, EC 4.1.1.37
   4 H(+) + uroporphyrinogen I <-> 4 CO(2) + coproporphyrinogen I  (intracellular)
   Genes: EKO11_4324 or MetaCyc_GI1Q_4411_MONOMER

14. protoporphyrinogen IX:menaquinone oxidoreductase, EC 1.3.5.3
   Protoporphyrin + 3 Menaquinol <-> protoporphyrinogen(2-) + 3 Menaquinone  (intracellular)
   Genes: EKO11_4509

15. protoporphyrinogen-IX:oxygen oxidoreductase, EC 1.3.3.4
   3 hydrogen peroxide + Protoporphyrin <-> protoporphyrinogen(2-) + 3 dioxygen  (intracellular)
   Genes: EKO11_4509 or MetaCyc_GI1Q_4657_MONOMER or MetaCyc_GI1Q_4609_MONOMER

16. Fe(II):oxygen oxidoreductase, EC 1.16.3.1
   4 H(+) + 4 Fe(2+) + dioxygen <-> 4 Fe(3+) + 2 H2O  (intracellular)
   Genes: EKO11_1866 or MetaCyc_GI1Q_1908_MONOMER

17. magnesium-protoporphyrin-IX 13-monomethyl ester,NADPH:oxygen oxidoreductase (hydroxylating), EC 1.14.13.81
   2 H2O + NADP(+) + 131-oxo-magnesium-protoporphyrin IX 13-monomethyl ester <-> H(+) + dioxygen + NADPH + 131-hydroxy-magnesium-protoporphyrin IX 13-monomethyl ester  (intracellular)

18. magnesium-protoporphyrin-IX 13-monomethyl ester,NADPH:oxygen oxidoreductase (hydroxylating), EC 1.14.13.81
   2 H2O + NADP(+) + divinyl protochlorophyllide a <-> H(+) + dioxygen + NADPH + 131-oxo-magnesium-protoporphyrin IX 13-monomethyl ester  (intracellular)

19. Hydroxymethylbilane hydro-lyase(cyclizing), EC 4.2.1.75
   H2O + uroporphyrinogen III(8-) <-> preuroporphyrinogen(8-)  (intracellular)
   Genes: EKO11_4555

20. porphobilinogen:(4-[2-carboxyethyl]-3-[carboxymethyl]pyrrol-2-yl)methyltransferase (hydrolysing), EC 2.5.1.61, 4.2.1.24, 4.3.1.8
   H2O + 4 porphobilinogen(1-) <-> 4 NH4(+) + preuroporphyrinogen(8-)  (intracellular)
   Genes: EKO11_4554

21. Magnesium-protoporphyrin IX chelatase, EC 6.6.1.1
   H2O + ATP + Mg(2+) + Protoporphyrin <-> 3 H(+) + ADP + phosphate + Mg-protoporphyrin  (intracellular)
   Genes: MetaCyc_GI1Q_4693_MONOMER

22. Chlorophyllide-a:NADP+ 7,8-oxidoreductase, EC 1.3.1.33
   H(+) + NADPH + monovinyl protochlorophyllide a <-> NADP(+) + chlorophyllide a  (intracellular)

23. ATP-dependent ferredoxin:protochlorophyllide-a 7,8-oxidoreductase, EC 1.3.7.7
   reduced ferredoxin + 2 ATP + chlorophyllide a <-> oxidized ferredoxin + 2 ADP + 2 phosphate + monovinyl protochlorophyllide a  (intracellular)

24. chlorophyllide-a:NADP+ oxidoreductase, EC 1.3.1.33, 1.3.1.75
   H(+) + NADPH + divinyl protochlorophyllide a <-> NADP(+) + monovinyl protochlorophyllide a  (intracellular)

25. R05222, EC 2.7.7.62
   H(+) + GTP + adenosylcobinamide phosphate(1-) <-> diphosphate(3-) + adenosylcobinamide-GDP  (intracellular)
   Genes: EKO11_1788 or MetaCyc_GI1Q_1822_MONOMER

26. R05223, EC 2.7.8.26
   H(+) + GMP(3-) + adenosylcobalamin <-> adenosylcobinamide-GDP + alpha-ribazole  (intracellular)
   Genes: EKO11_1789 or MetaCyc_GI1Q_1823_MONOMER

27. R04594, EC 3.1.3.73
   alpha-ribazole + phosphate <-> alpha-ribazole 5'-phosphate(2-) + H2O  (intracellular)
   Genes: EKO11_3228 or MetaCyc_GI1Q_3292_MONOMER

28. Nicotinate-nucleotide:dimethylbenzimidazole phospho-D-ribosyltransferase, EC 2.4.2.21
   H(+) + alpha-ribazole 5'-phosphate(2-) + nicotinate <-> 5,6-dimethylbenzimidazole + nicotinate beta-D-ribonucleotide  (intracellular)
   Genes: EKO11_1790 or MetaCyc_GI1Q_1824_MONOMER

29. protoheme ferro-lyase (protoporphyrin-forming), EC 4.99.1.1
   2 H(+) + heme b <-> Fe(2+) + Protoporphyrin  (intracellular)
   Genes: EKO11_3372 or MetaCyc_GI1Q_3437_MONOMER

30. S-Adenosyl-L-methionine:uroporphyrin-III C-methyltransferase, EC 4.99.1.4
   H(+) + 2 H(+) + siroheme <-> Fe(2+) + sirohydrochlorin  (intracellular)
   Genes: EKO11_0376

31. S-Adenosyl-L-methionine:uroporphyrin-III C-methyltransferase, EC 1.3.1.76, 2.1.1.107
   H(+) + NADH(2-) + sirohydrochlorin <-> NAD(+) + dihydrosirohydrochlorin  (intracellular)
   Genes: EKO11_0376

32. NADH:cob(III)alamine oxidoreductase, EC 1.16.1.3
   H(+) + 2 H2O + NAD(+) + 2 cob(II)alamin <-> 2 H(+) + NADH(2-) + 2 hydroxocobalamin  (intracellular)
   Genes: EKO11_4515

33. 5-aminolevulinate hydro-lyase (adding 5-aminolevulinate and cyclizing; porphobilinogen-forming), EC 4.2.1.24
   H(+) + 2 H2O + porphobilinogen(1-) <-> 2 5-aminolevulinate  (intracellular)
   Genes: EKO11_3476 or MetaCyc_GI1Q_3542_MONOMER

34. ATP:cob(I)yrinic acid-a,c-diamide Cobeta-adenosyltransferase, EC 2.5.1.17
   H(+) + ATP + Cob(I)yrinate a,c diamide <-> adenosylcob(III)yrinate a,c-diamide + triphosphate(4-)  (intracellular)
   Genes: EKO11_2583

35. R05225, EC 6.3.5.10
   4 H(+) + 4 ADP + adenosylcobyrate + 4 L-glutamate + 4 phosphate <-> adenosylcob(III)yrinate a,c-diamide + 4 H2O + 4 ATP + 4 L-glutamine zwitterion  (intracellular)

36. R05224, EC 6.3.5.9
   2 H2O + 2 ATP + 2 L-glutamine zwitterion + hydrogenobyrinate <-> 2 H(+) + 2 ADP + 2 L-glutamate + 2 phosphate + hydrogenobyrinate a,c-diamide  (intracellular)

37. hydrogenobyrinic-acid-a,c-diamide:cobalt cobalt-ligase (ADP-forming), EC 6.6.1.2
   H2O + ATP + Co(2+) + hydrogenobyrinate a,c-diamide <-> 3 H(+) + ADP + phosphate + cob(II)yrinic acid a,c diamide(4-)  (intracellular)

38. ATP:cobinamide Cobeta-adenosyltransferase, EC 2.5.1.17
   H(+) + cob(I)inamide + ATP <-> triphosphate(4-) + adenosylcobinamide  (intracellular)
   Genes: EKO11_2583 or MetaCyc_GI1Q_1305_MONOMER or MetaCyc_GI1Q_2629_MONOMER

39. R05221, EC 2.7.1.156
   H(+) + ADP + adenosylcobinamide phosphate(1-) <-> ATP + adenosylcobinamide  (intracellular)
   Genes: EKO11_1788

40. R06558, EC 2.7.1.156
   H(+) + GTP + adenosylcobinamide <-> H(+) + GDP(2-) + adenosylcobinamide phosphate(1-)  (intracellular)
   Genes: EKO11_1788

41. adenosylcobyric acid:(R)-1-aminopropan-2-yl phosphate ligase, EC 6.3.1.10
   H(+) + ADP + adenosylcobinamide phosphate(1-) + phosphate <-> (R)-1-ammoniopropan-2-yl phosphate(1-) + ATP + adenosylcobyrate  (intracellular)

42. ATP:cob(I)alamin Co-beta-adenosyltransferase, EC 2.5.1.17
   H(+) + ATP + cob(I)alamin <-> triphosphate(4-) + adenosylcobalamin  (intracellular)
   Genes: EKO11_1279 or MetaCyc_GI1Q_1305_MONOMER or MetaCyc_GI1Q_2629_MONOMER

43. Precorrin 8X 11,12-methylmutase, EC 5.4.1.2
   H(+) + precorrin-8X(7-) <-> hydrogenobyrinate  (intracellular)

Subsystem: Porphyrin and chlorophyll metabolism